One subsystem of E. coli iJR904 (bioasp/meneco-pp), a genome-scale metabolic model of an organism or community that the file does not name: 8 reactions.
The model file names no subsystems; reactions are grouped by the subsystem or pathway that their identifiers have in BiGG, VMH, KEGG or MetaCyc, so a group may be only a fragment of its pathway.

- 6-phospho-D-glucono-1,5-lactone + H2O => H+ + 6-Phospho-D-gluconate in the cytosol. 6-phosphogluconolactonase (EC 3.1.1.31), no gene assigned.
- 6-Phospho-D-gluconate => 2-Dehydro-3-deoxy-D-gluconate 6-phosphate + H2O in the cytosol. 6-phosphogluconate dehydratase (EC 4.2.1.12), no gene assigned.
- 2-Dehydro-3-deoxy-D-gluconate 6-phosphate => Pyruvate + Glyceraldehyde 3-phosphate in the cytosol. 2-dehydro-3-deoxy-phosphogluconate aldolase (EC 4.1.2.14, 4.1.2.55), no gene assigned.
- Glyceraldehyde 3-phosphate + Sedoheptulose 7-phosphate <=> D-Fructose 6-phosphate + D-Erythrose 4-phosphate in the cytosol. Transaldolase (EC 2.2.1.2), no gene assigned.
- Alpha-D-Ribose 5-phosphate + xu5p-D <=> Sedoheptulose 7-phosphate + Glyceraldehyde 3-phosphate in the cytosol. Transketolase (EC 2.2.1.1), no gene assigned.
- 6-Phospho-D-gluconate + NADP+ => CO2 + NADPH + ru5p-D in the cytosol. Phosphogluconate dehydrogenase (EC 1.1.1.351, 1.1.1.44), no gene assigned.
- ru5p-D <=> xu5p-D in the cytosol. Ribulose 5-phosphate 3-epimerase (EC 5.1.3.1), no gene assigned.
- Alpha-D-Ribose 5-phosphate <=> ru5p-D in the cytosol. Ribose-5-phosphate isomerase (EC 5.3.1.6), no gene assigned.

Subsystem: Pentose phosphate pathway